817.86 (emmamglass/PATHGENN): Nitrotoluene degradation
Organism: Bacteroides fragilis
3 reactions and 1 gene.
The model file names no subsystems; reactions are grouped by the subsystem or pathway that their identifiers have in BiGG, VMH, KEGG or MetaCyc, so a group may be only a fragment of its pathway.
Identifiers like poi:BOP93_21200 are KEGG genes, often of other species, which seem to stand in for this genome's matching genes.

1. rxn07804 (rxn07804_c), EC 1.-.-.-
   Trinitrotoluene + 2 NADPH + 2 H+ <=> 4-Hydroxylamino-2,6-dinitrotoluene + H2O + 2 NADP  (cytosol)
   Genes: poi:BOP93_21200

2. rxn07807 (rxn07807_c), EC 1.-.-.-
   2 NADH + 2 H+ + Trinitrotoluene <=> H2O + 2 NAD + 4-Hydroxylamino-2,6-dinitrotoluene  (cytosol)
   Genes: poi:BOP93_21200

3. rxn07832 (rxn07832_c), EC 1.-.-.-
   2 NADH + 2 H+ + Trinitrotoluene <=> 2-Hydroxylamino-4,6-dinitrotoluene + H2O + 2 NAD  (cytosol)
   Genes: poi:BOP93_21200